Listeria_monocytogenes_4b_F2365 (opencobra/cobratoolbox), a genome-scale metabolic model of Listeria monocytogenes ATCC 19115: subsystems with one or two reactions

Benzoate degradation
1. 4-oxalocrotonate tautomerase
   2-Hydroxymuconate <=> 4-Oxalocrotonate  (cytosol)
   Genes: 265669.14.peg.2526

beta-Alanine metabolism
1. aspartate 1-decarboxylase, EC 4.1.1.11, 4.1.1.15
   H+ + L-aspartate(1-) => CO2 + beta-alanine  (cytosol)
   Genes: 265669.14.peg.1914

Biotin metabolism
1. biotin-[acetyl-CoA-carboxylase] ligase, irreversible
   Diphosphate + Biotinyl-5'-AMP => H+ + ATP + Biotin  (cytosol)
   Genes: 265669.14.peg.1918
2. biotin-carboxyl-carrier-protein:carbon-dioxide ligase (ADP-forming)
   ATP + Holocarboxylase (biotin covalent bound to Lys residue of apoC) + Bicarbonate => H+ + phosphate + Carboxybiotin-carboxyl-carrier protein + ADP  (cytosol)
   Genes: 265669.14.peg.1366 and 265669.14.peg.1367 and 265669.14.peg.1918 and 265669.14.peg.1918

Aminobenzoate degradation
1. Acylamide aminohydrolase
   H2O + Benzamide => Ammonium + benzoate  (cytosol)
   Genes: 265669.14.peg.303

Oxidative phosphorylation
1. Cytochrome oxidase, proton pump (Menaquinol)
   4 H+ [cytosol] + 0.5 O2 [cytosol] + Menaquinol 8 [cytosol] => H2O [cytosol] + 4 H+ [extracellular space] + Menaquinone 8 [cytosol]
2. inorganic diphosphatase, EC 3.6.1.1
   H2O + Diphosphate => H+ + 2 phosphate  (cytosol)
   Genes: 265669.14.peg.1458

N-glycan synthesis
1. farnesyltranstransferase (trans,trans,cis-geranylgeranyl diphosphate-generating), EC 2.5.1.-
   Isopentenyl diphosphate + Farnesyl diphosphate => Diphosphate + trans,trans,cis-Geranylgeranyl diphosphate  (cytosol)
   Genes: 265669.14.peg.1325

Lipopolysaccharide biosynthesis
1. Glucosyltransferase IV, reversible
   phosphate + Sucrose <=> D-Fructose + D-Glucose 1-phosphate  (cytosol)
   Genes: 265669.14.peg.273

tRNA Charging
1. glutamyl-tRNA reductase, EC 1.2.1.70
   H+ + NADPH + L-Glutamyl-tRNA(Glu) => NADP+ + L-Glutamate 1-semialdehyde + tRNA (Glu)  (cytosol)
   Genes: 265669.14.peg.1568
2. Glutamyl-tRNA synthetase, EC 6.1.1, 6.1.1.17, 6.1.1.24
   ATP + L-glutamate(1-) + tRNA (Glu) => AMP + Diphosphate + L-Glutamyl-tRNA(Glu)  (cytosol)
   Genes: 265669.14.peg.252

Tetrahydrobiopterin metabolism
1. GTP cyclohydrolase I, EC 3.5.4.16
   H2O + GTP => H+ + 7,8-dihydroneopterin 3'-triphosphate(4-) + Formate  (cytosol)
   Genes: 265669.14.peg.1947

Miscellaneous
1. carboxylic acid dissociation
   H2O + CO2 <=> H+ + Bicarbonate  (cytosol)

Biosynthesis of siderophore group nonribosomal peptides
1. isochorismatase, EC 3.3.2.1
   H2O + Isochorismate => pyruvate + 2,3-Dihydro-2,3-dihydroxybenzoate  (cytosol)
   Genes: 265669.14.peg.653

Lipoate metabolism
1. RE1944, EC 2.7.7.63, 6.3.1.20
   ATP + Lipoate <=> Diphosphate + lipoyl-AMP(1-)  (cytosol)
   Genes: 265669.14.peg.946 or 265669.14.peg.783

Naphthalene degradation
1. Acetyl-CoA:acetoacetyl-CoA transferase, alpha subunit (EC 2.8.3.8)
   Succinyl-CoA + Naphthyl-2-methyl-succinic acid <=> Succinate + Naphthyl-2-methyl-succinyl-CoA  (cytosol)
   Genes: 265669.14.peg.2191

Plant polysaccharide degradation
1. sucrose hydrolyzing enzyme, EC 2.4.1.10, 2.4.1.4, 2.4.1.9
   H2O + Sucrose => D-glucose + D-Fructose  (cytosol)
   Genes: 265669.14.peg.196

Others
1. Peptide-methionine thioredoxin-disulfide S-oxidoreductase
   H2O + Oxidized thioredoxin + Peptide-L-methionine <=> Reduced thioredoxin + Peptide-L-methionine (R)-S-oxide  (cytosol)
   Genes: 265669.14.peg.1873

Sulfur metabolism
1. Thioredoxin reductase (EC 1.8.1.9)
   H+ + NADPH + Oxidized thioredoxin <=> NADP+ + Reduced thioredoxin  (cytosol)
   Genes: 265669.14.peg.2355 or 265669.14.peg.1976 or 265669.14.peg.2440